coenzyme A biosynthesis I (prokaryotic) in an organism or community that the file does not name
Subsystem of filtered-Reactions.tbl (DriesClose/Validation-PaRMMoSaHN), a genome-scale metabolic model of an organism or community that the file does not name. It holds 4 reactions and 2 genes.

1. ATP:dephospho-CoA 3'-phosphotransferase (rxn00100_c0), EC 2.7.1.24
   ATP + Dephospho-CoA => H+ + ADP + CoA  (cytosol)
   Genes: BCPNCO_05800
   KEGG R00130; MetaNetX MNXR97762

2. (R)-4'-Phosphopantothenate:L-cysteine ligase (rxn09177_c0), EC 6.3.2.5
   CTP + L-Cysteine + 4-phosphopantothenate => PPi + 2 H+ + CMP + (R)-4'-Phosphopantothenoyl-L-cysteine  (cytosol)
   Genes: BCPNCO_08880
   KEGG R04231; MetaNetX MNXR103119

3. N-[(R)-4'-Phosphopantothenoyl]-L-cysteine carboxy-lyase (rxn02341_c0), EC 4.1.1.36
   H+ + (R)-4'-Phosphopantothenoyl-L-cysteine => CO2 + Phosphopantetheine  (cytosol)
   Genes: BCPNCO_08880
   KEGG R03269; MetaNetX MNXR103098

4. (R)-4'-Phosphopantothenate:L-cysteine ligase (rxn12512_c0), EC 6.3.2.5
   ATP + L-Cysteine + 4-phosphopantothenate => PPi + 2 H+ + AMP + (R)-4'-Phosphopantothenoyl-L-cysteine  (cytosol)
   Genes: BCPNCO_08880
   KEGG R04230; MetaNetX MNXR103120

Genes: BCPNCO_05800, BCPNCO_08880